AGORA2 Streptococcus agalactiae STIR CD 27: Fatty acid synthesis
Organism: Streptococcus agalactiae STIR CD 27
120 reactions and 9 genes.

reaction | equation | compartment | EC | gene rule | PMID
3OAS10M11: 10-methyl-undecanoyl-ACPmalonyl-[acyl-carrier-protein] C-acyltransferase (decarboxylating) | 10-methyl-undecanoyl-ACP + H+ + Malonyl-[acyl-carrier protein] -> 12-methyl-3-oxo-tridecanoyl-ACP + acyl carrier protein + CO2 | cytosol | 2.3.1.41 | (SAG0131_RS117455 or SAG0131_RS116590) and SAG0131_RS116565 | -
3OAR12M13: 12-methyl-3-oxo-tridecanoyl-ACPNADP+ oxidoreductase | 12-methyl-3-oxo-tridecanoyl-ACP + H+ + NADPH <-> 12-methyl-3-hydroxy-tridecanoyl-ACP + NADP+ | cytosol | 1.1.1.100 | SAG0131_RS116585 or SAG0131_RS117420 | -
3OAS12M13: 12-methyl-tridecanoyl-ACPmalonyl-[acyl-carrier-protein] C-acyltransferase (decarboxylating) | 12-methyl-tridecanoyl-ACP + H+ + Malonyl-[acyl-carrier protein] -> 14-methyl-3-oxo-pentadecanoyl-ACP + acyl carrier protein + CO2 | cytosol | 2.3.1.41 | (SAG0131_RS116590 or SAG0131_RS117455) and SAG0131_RS116565 | -
3OAR14M15: 14-methyl-3-oxo-pentadecanoyl-ACPNADP+ oxidoreductase | 14-methyl-3-oxo-pentadecanoyl-ACP + H+ + NADPH <-> 14-methyl-3-hydroxy-pentadecanoyl-ACP + NADP+ | cytosol | 1.1.1.100 | SAG0131_RS117420 or SAG0131_RS116585 | -
3OAS2M3: 2-methylpropionyl-ACPmalonyl-[acyl-carrier-protein] C-acyltransferase (decarboxylating) | 2-methylpropionyl-ACP,isobutyryl-ACP + H+ + Malonyl-[acyl-carrier protein] -> 4-methyl-3-oxo-pentanoyl-ACP + acyl carrier protein + CO2 | cytosol | 2.3.1.41 | (SAG0131_RS117455 or SAG0131_RS116590) and SAG0131_RS116565 | -
3OAR4M5: 4-methyl-3-oxo-pentanoyl-ACPNADP+ oxidoreductase | 4-methyl-3-oxo-pentanoyl-ACP + H+ + NADPH <-> 4-methyl-3-hydroxy-pentanoyl-ACP + NADP+ | cytosol | 1.1.1.100 | SAG0131_RS116585 or SAG0131_RS117420 | -
3OAS3M4: 3-methylbutanoyl-ACPmalonyl-[acyl-carrier-protein] C-acyltransferase (decarboxylating) | 3-methylbutanoyl-ACP,isovaleryl-ACP + H+ + Malonyl-[acyl-carrier protein] -> 5-methyl-3-oxo-hexanoyl-ACP + acyl carrier protein + CO2 | cytosol | 2.3.1.41 | (SAG0131_RS117455 or SAG0131_RS116590) and SAG0131_RS116565 | -
3OAR5M6: 5-methyl-3-oxo-hexanoyl-ACPNADP+ oxidoreductase | 5-methyl-3-oxo-hexanoyl-ACP + H+ + NADPH <-> 5-methyl-3-hydroxy-hexanoyl-ACP + NADP+ | cytosol | 1.1.1.100 | SAG0131_RS117420 or SAG0131_RS116585 | -
3HAD5M6: 5-methyl-3-hydroxy-hexanoyl-ACP hydro-lyase | 5-methyl-3-hydroxy-hexanoyl-ACP -> 5-methyl-trans-hex-2-enoyl-ACP + H2O | cytosol | 4.2.1.59 | - | -
EAR5M6: 5mthex2eACP[c][e]:nad[c]P+ oxidoreductase (A-specific) | 5-methyl-trans-hex-2-enoyl-ACP + H+ + NADPH -> 5-methyl-hexanoyl-ACP + NADP+ | cytosol | 1.3.1.10 | - | -
3OAS5M6: 5-methyl-hexanoyl-ACPmalonyl-[acyl-carrier-protein] C-acyltransferase (decarboxylating) | 5-methyl-hexanoyl-ACP + H+ + Malonyl-[acyl-carrier protein] -> 7-methyl-3-oxo-octanoyl-ACP + acyl carrier protein + CO2 | cytosol | 2.3.1.41 | SAG0131_RS116565 and (SAG0131_RS117455 or SAG0131_RS116590) | -
3OAR7M8: 7-methyl-3-oxo-octanoyl-ACPNADP+ oxidoreductase | 7-methyl-3-oxo-octanoyl-ACP + H+ + NADPH <-> 7-methyl-3-hydroxy-octanoyl-ACP + NADP+ | cytosol | 1.1.1.100 | SAG0131_RS117420 or SAG0131_RS116585 | -
3HAD7M8: 7-methyl-3-hydroxy-octanoyl-ACP hydro-lyase | 7-methyl-3-hydroxy-octanoyl-ACP -> 7-methyl-trans-oct-2-enoyl-ACP + H2O | cytosol | 4.2.1.59 | - | -
EAR7M8: 7mtoct2eACP[c][e]:nad[c]P+ oxidoreductase (A-specific) | 7-methyl-trans-oct-2-enoyl-ACP + H+ + NADPH -> 7-methyl-octanoyl-ACP + NADP+ | cytosol | 1.3.1.10 | - | -
3OAS7M8: 7-methyl-octanoyl-ACPmalonyl-[acyl-carrier-protein] C-acyltransferase (decarboxylating) | 7-methyl-octanoyl-ACP + H+ + Malonyl-[acyl-carrier protein] -> 9-methyl-3-oxo-decanoyl-ACP + acyl carrier protein + CO2 | cytosol | 2.3.1.41 | (SAG0131_RS116590 or SAG0131_RS117455) and SAG0131_RS116565 | -
3OAR9M10: 9-methyl-3-oxo-decanoyl-ACPNADP+ oxidoreductase | 9-methyl-3-oxo-decanoyl-ACP + H+ + NADPH <-> 9-methyl-3-hydroxy-decanoyl-ACP + NADP+ | cytosol | 1.1.1.100 | SAG0131_RS116585 or SAG0131_RS117420 | -
3HAD9M10: 9-methyl-3-hydroxy-decanoyl-ACP hydro-lyase | 9-methyl-3-hydroxy-decanoyl-ACP -> 9-methyl-trans-dec-2-enoyl-ACP + H2O | cytosol | 4.2.1.59 | - | -
EAR9M10: 9mtdec2eACP[c][e]:nad[c]P+ oxidoreductase (A-specific | 9-methyl-trans-dec-2-enoyl-ACP + H+ + NADPH -> 9-methyl-decanoyl-ACP + NADP+ | cytosol | 1.3.1.10 | - | -
3OAS9M10: 9-methyl-decanoyl-ACPmalonyl-[acyl-carrier-protein] C-acyltransferase (decarboxylating) | 9-methyl-decanoyl-ACP + H+ + Malonyl-[acyl-carrier protein] -> 11-methyl-3-oxo-dodecanoyl-ACP + acyl carrier protein + CO2 | cytosol | 2.3.1.41 | SAG0131_RS116565 and (SAG0131_RS116590 or SAG0131_RS117455) | -
3OAR11M12: 11-methyl-3-oxo-dodecanoyl-ACPNADP+ oxidoreductase | 11-methyl-3-oxo-dodecanoyl-ACP + H+ + NADPH <-> 11-methyl-3-hydroxy-dodecanoyl-ACP + NADP+ | cytosol | 1.1.1.100 | SAG0131_RS116585 or SAG0131_RS117420 | -
3HAD11M12: 11-methyl-3-hydroxy-dodecanoyl-ACP hydro-lyase | 11-methyl-3-hydroxy-dodecanoyl-ACP -> 11-methyl-trans-dodec-2-enoyl-ACP + H2O | cytosol | 4.2.1.59 | - | -
EAR11M12: 11mtddec2eACP[c][e]:nad[c]P+ oxidoreductase (A-specific) | 11-methyl-trans-dodec-2-enoyl-ACP + H+ + NADPH -> 11-methyl-dodecanoyl-ACP + NADP+ | cytosol | 1.3.1.10 | - | -
3OAS11M12: 11-methyl-dodecanoyl-ACPmalonyl-[acyl-carrier-protein] C-acyltransferase (decarboxylating) | 11-methyl-dodecanoyl-ACP + H+ + Malonyl-[acyl-carrier protein] -> 13-methyl-3-oxo-tetra-decanoyl-ACP + acyl carrier protein + CO2 | cytosol | 2.3.1.41 | (SAG0131_RS116590 or SAG0131_RS117455) and SAG0131_RS116565 | -
3OAR13M14: 13-methyl-3-oxo-tetra-decanoyl-ACPNADP+ oxidoreductase | 13-methyl-3-oxo-tetra-decanoyl-ACP + H+ + NADPH <-> 13-methyl-3-hydroxy-tetra-decanoyl-ACP + NADP+ | cytosol | 1.1.1.100 | SAG0131_RS116585 or SAG0131_RS117420 | -
3HAD13M14: 13-methyl-3-hydroxy-tetra-decanoyl-ACP hydro-lyase | 13-methyl-3-hydroxy-tetra-decanoyl-ACP -> 13-methyl-trans-tetra-dec-2-enoyl-ACP + H2O | cytosol | 4.2.1.59 | - | -
EAR13M14x: 13-methyl-trans-tetra-dec-2-enoyl-ACPNAD+ oxidoreductase (A-specific) | 13-methyl-trans-tetra-dec-2-enoyl-ACP + H+ + NADH -> 13-methyl-tetra-decanoyl-ACP + NAD+ | cytosol | 1.3.1.9 | - | -
3OAS13M14: 13-methyl-tetra-decanoyl-ACPmalonyl-[acyl-carrier-protein] C-acyltransferase (decarboxylating) | 13-methyl-tetra-decanoyl-ACP + H+ + Malonyl-[acyl-carrier protein] -> 15-methyl-3-oxo-hexa-decanoyl-ACP + acyl carrier protein + CO2 | cytosol | 2.3.1.41 | (SAG0131_RS116590 or SAG0131_RS117455) and SAG0131_RS116565 | -
3OAR15M16: 15-methyl-3-oxo-hexa-decanoyl-ACPNADP+ oxidoreductase | 15-methyl-3-oxo-hexa-decanoyl-ACP + H+ + NADPH <-> 15-methyl-3-hydroxy-hexa-decanoyl-ACP + NADP+ | cytosol | 1.1.1.100 | SAG0131_RS116585 or SAG0131_RS117420 | -
3HAD15M16: 15-methyl-3-hydroxy-hexa-decanoyl-ACP hydro-lyase | 15-methyl-3-hydroxy-hexa-decanoyl-ACP -> 15-methyl-trans-hexa-dec-2-enoyl-ACP + H2O | cytosol | 4.2.1.59 | - | -
EAR15M16: 15mtpalm2eACP[c][e]:nad[c]P+ oxidoreductase (A-specific) | 15-methyl-trans-hexa-dec-2-enoyl-ACP + H+ + NADPH -> 15-methyl-hexa-decanoyl-ACP + NADP+ | cytosol | 1.3.1.10 | - | -
3OAS4M3O6: 4-methyl-3-oxo-hexanoyl-ACPmalonyl-[acyl-carrier-protein] C-acyltransferase (decarboxylating) | 2-methylbutanoyl-ACP,2-methylbutyryl-ACP + H+ + Malonyl-[acyl-carrier protein] -> 4-methyl-3-oxo-hexanoyl-ACP + acyl carrier protein + CO2 | cytosol | 2.3.1.41 | SAG0131_RS116565 and (SAG0131_RS116590 or SAG0131_RS117455) | -
3OAR4M6: 4-methyl-3-oxo-hexanoyl-ACPNADP+ oxidoreductase | 4-methyl-3-oxo-hexanoyl-ACP + H+ + NADPH <-> 4-methyl-3-hydroxy-hexanoyl-ACP + NADP+ | cytosol | 1.1.1.100 | SAG0131_RS116585 or SAG0131_RS117420 | -
3HAD4M6: 4-methyl-3-hydroxy-hexanoyl-ACP hydro-lyase | 4-methyl-3-hydroxy-hexanoyl-ACP -> 4-methyl-trans-hex-2-enoyl-ACP + H2O | cytosol | 4.2.1.59 | - | -
EAR4M6: 4mthex2eACP[c][e]:nad[c]P+ oxidoreductase (A-specific) | 4-methyl-trans-hex-2-enoyl-ACP + H+ + NADPH -> 4-methyl-hexanoyl-ACP + NADP+ | cytosol | 1.3.1.10 | - | -
3OAS4M6: 4-methyl-hexanoyl-ACPmalonyl-[acyl-carrier-protein] C-acyltransferase (decarboxylating) | 4-methyl-hexanoyl-ACP + H+ + Malonyl-[acyl-carrier protein] -> 6-methyl-3-oxo-octanoyl-ACP + acyl carrier protein + CO2 | cytosol | 2.3.1.41 | (SAG0131_RS117455 or SAG0131_RS116590) and SAG0131_RS116565 | -
3OAR6M8: 6-methyl-3-oxo-octanoyl-ACPNADP+ oxidoreductase | 6-methyl-3-oxo-octanoyl-ACP + H+ + NADPH <-> 6-methyl-3-hydroxy-octanoyl-ACP + NADP+ | cytosol | 1.1.1.100 | SAG0131_RS116585 or SAG0131_RS117420 | -
3HAD6M8: 6-methyl-3-hydroxy-octanoyl-ACP hydro-lyase | 6-methyl-3-hydroxy-octanoyl-ACP -> 6-methyl-trans-oct-2-enoyl-ACP + H2O | cytosol | 4.2.1.59 | - | -
EAR6M8: 6mtoct2eACP[c][e]:nad[c]P+ oxidoreductase (A-specific) | 6-methyl-trans-oct-2-enoyl-ACP + H+ + NADPH -> 6-methyl-octanoyl-ACP + NADP+ | cytosol | 1.3.1.10 | - | -
3OAS6M8: 6-methyl-octanoyl-ACPmalonyl-[acyl-carrier-protein] C-acyltransferase (decarboxylating) | 6-methyl-octanoyl-ACP + H+ + Malonyl-[acyl-carrier protein] -> 8-methyl-3-oxo-decanoyl-ACP + acyl carrier protein + CO2 | cytosol | 2.3.1.41 | (SAG0131_RS116590 or SAG0131_RS117455) and SAG0131_RS116565 | -
3OAR8M10: 8-methyl-3-oxo-decanoyl-ACPNADP+ oxidoreductase | 8-methyl-3-oxo-decanoyl-ACP + H+ + NADPH <-> 8-methyl-3-hydroxy-decanoyl-ACP + NADP+ | cytosol | 1.1.1.100 | SAG0131_RS116585 or SAG0131_RS117420 | -
3HAD8M10: 8-methyl-3-hydroxy-decanoyl-ACP hydro-lyase | 8-methyl-3-hydroxy-decanoyl-ACP -> 8-methyl-trans-dec-2-enoyl-ACP + H2O | cytosol | 4.2.1.59 | - | -
EAR8M10x: 8-methyl-trans-dec-2-enoyl-ACPNAD+ oxidoreductase (A-specific) | 8-methyl-trans-dec-2-enoyl-ACP + H+ + NADH -> 8-methyl-decanoyl-ACP + NAD+ | cytosol | 1.3.1.9 | - | -
3OAS8M10: 8-methyl-decanoyl-ACPmalonyl-[acyl-carrier-protein] C-acyltransferase (decarboxylating) | 8-methyl-decanoyl-ACP + H+ + Malonyl-[acyl-carrier protein] -> 10-methyl-3-oxo-dodecanoyl-ACP + acyl carrier protein + CO2 | cytosol | 2.3.1.41 | (SAG0131_RS116590 or SAG0131_RS117455) and SAG0131_RS116565 | -
3OAR10M12: 10-methyl-3-oxo-dodecanoyl-ACPNADP+ oxidoreductase | 10-methyl-3-oxo-dodecanoyl-ACP + H+ + NADPH <-> 10-methyl-3-hydroxy-dodecanoyl-ACP + NADP+ | cytosol | 1.1.1.100 | SAG0131_RS116585 or SAG0131_RS117420 | -
3HAD10M12: 10-methyl-3-hydroxy-dodecanoyl-ACP hydro-lyase | 10-methyl-3-hydroxy-dodecanoyl-ACP -> 10-methyl-trans-dodec-2-enoyl-ACP + H2O | cytosol | 4.2.1.59 | - | -
EAR10M12: 10mtddec2eACP[c][e]:nad[c]P+ oxidoreductase (A-specific) | 10-methyl-trans-dodec-2-enoyl-ACP + H+ + NADPH -> 10-methyl-dodecanoyl-ACP + NADP+ | cytosol | 1.3.1.10 | - | -
3OAS10M12: 10-methyl-dodecanoyl-ACPmalonyl-[acyl-carrier-protein] C-acyltransferase (decarboxylating) | 10-methyl-dodecanoyl-ACP + H+ + Malonyl-[acyl-carrier protein] -> 12-methyl-3-oxo-tetra-decanoyl-ACP + acyl carrier protein + CO2 | cytosol | 2.3.1.41 | (SAG0131_RS116590 or SAG0131_RS117455) and SAG0131_RS116565 | -
3OAR12M14: 12-methyl-3-oxo-tetra-decanoyl-ACPNADP+ oxidoreductase | 12-methyl-3-oxo-tetra-decanoyl-ACP + H+ + NADPH <-> 12-methyl-3-hydroxy-tetra-decanoyl-ACP + NADP+ | cytosol | 1.1.1.100 | SAG0131_RS117420 or SAG0131_RS116585 | -
3HAD12M14: 12-methyl-3-hydroxy-tetra-decanoyl-ACP hydro-lyase | 12-methyl-3-hydroxy-tetra-decanoyl-ACP -> 12-methyl-trans-tetra-dec-2-enoyl-ACP + H2O | cytosol | 4.2.1.59 | - | -
EAR12M14x: 12-methyl-trans-tetra-dec-2-enoyl-ACPNAD+ oxidoreductase (A-specific) | 12-methyl-trans-tetra-dec-2-enoyl-ACP + H+ + NADH -> 12-methyl-tetra-decanoyl-ACP + NAD+ | cytosol | 1.3.1.9 | - | -
3OAS12M14: 12-methyl-tetra-decanoyl-ACPmalonyl-[acyl-carrier-protein] C-acyltransferase (decarboxylating) | 12-methyl-tetra-decanoyl-ACP + H+ + Malonyl-[acyl-carrier protein] -> 14-methyl-3-oxo-hexa-decanoyl-ACP + acyl carrier protein + CO2 | cytosol | 2.3.1.41 | SAG0131_RS116565 and (SAG0131_RS117455 or SAG0131_RS116590) | -
3OAR14M16: 14-methyl-3-oxo-hexa-decanoyl-ACPNADP+ oxidoreductase | 14-methyl-3-oxo-hexa-decanoyl-ACP + H+ + NADPH <-> 14-methyl-3-hydroxy-hexa-decanoyl-ACP + NADP+ | cytosol | 1.1.1.100 | SAG0131_RS117420 or SAG0131_RS116585 | -
3HAD14M16: 14-methyl-3-hydroxy-hexa-decanoyl-ACP hydro-lyase | 14-methyl-3-hydroxy-hexa-decanoyl-ACP -> 14-methyl-trans-hexa-dec-2-enoyl-ACP + H2O | cytosol | 4.2.1.59 | - | -
EAR14M16: 14mtpalm2eACP[c][e]:nad[c]P+ oxidoreductase (A-specific) | 14-methyl-trans-hexa-dec-2-enoyl-ACP + H+ + NADPH -> 14-methyl-hexa-decanoyl-ACP + NADP+ | cytosol | 1.3.1.10 | - | -
3OAS4M5: 4-methyl-pentanoyl-ACPmalonyl-[acyl-carrier-protein] C-acyltransferase (decarboxylating) | 4-methyl-pentanoyl-ACP + H+ + Malonyl-[acyl-carrier protein] -> 6-methyl-3-oxo-heptanoyl-ACP + acyl carrier protein + CO2 | cytosol | 2.3.1.41 | SAG0131_RS116565 and (SAG0131_RS116590 or SAG0131_RS117455) | -
3OAR6M7: 6-methyl-3-oxo-heptanoyl-ACPNADP+ oxidoreductase | 6-methyl-3-oxo-heptanoyl-ACP + H+ + NADPH <-> 6-methyl-3-hydroxy-heptanoyl-ACP + NADP+ | cytosol | 1.1.1.100 | SAG0131_RS116585 or SAG0131_RS117420 | -
3OAS6M7: 6-methyl-heptanoyl-ACPmalonyl-[acyl-carrier-protein] C-acyltransferase (decarboxylating) | 6-methyl-heptanoyl-ACP + H+ + Malonyl-[acyl-carrier protein] -> 8-methyl-3-oxo-nonanoyl-ACP + acyl carrier protein + CO2 | cytosol | 2.3.1.41 | (SAG0131_RS117455 or SAG0131_RS116590) and SAG0131_RS116565 | -
3OAR8M9: 8-methyl-3-oxo-nonanoyl-ACPNADP+ oxidoreductase | 8-methyl-3-oxo-nonanoyl-ACP + H+ + NADPH <-> 8-methyl-3-hydroxy-nonanoyl-ACP + NADP+ | cytosol | 1.1.1.100 | SAG0131_RS116585 or SAG0131_RS117420 | -
3OAS8M9: 8-methyl-nonanoyl-ACPmalonyl-[acyl-carrier-protein] C-acyltransferase (decarboxylating) | 8-methyl-nonanoyl-ACP + H+ + Malonyl-[acyl-carrier protein] -> 10-methyl-3-oxo-undecanoyl-ACP + acyl carrier protein + CO2 | cytosol | 2.3.1.41 | SAG0131_RS116565 and (SAG0131_RS117455 or SAG0131_RS116590) | -
3OAR10M11: 10-methyl-3-oxo-undecanoyl-ACPNADP+ oxidoreductase | 10-methyl-3-oxo-undecanoyl-ACP + H+ + NADPH <-> 10-methyl-3-hydroxy-undecanoyl-ACP + NADP+ | cytosol | 1.1.1.100 | SAG0131_RS116585 or SAG0131_RS117420 | -
ECOAH12: 3-hydroxyacyl-CoA dehydratase (3-hydroxyisobutyryl-CoA) | 2-Methylprop-2-enoyl-CoA + H2O -> (S)-3-Hydroxyisobutyryl-CoA | cytosol | 4.2.1.17 | WP_000667368.1 | -
ECOAH9: 2-Methylprop-2-enoyl-CoA (2-Methylbut-2-enoyl-CoA) | 2-methylcrotonoyl-CoA(4-) + H2O <-> (2S,3S)-3-hydroxy-2-methylbutanoyl-CoA(4-) | cytosol | 4.2.1.17 | WP_000667368.1 | -
HACD9: 3-hydroxyacyl-CoA dehydrogenase (2-Methylacetoacetyl-CoA) | (2S,3S)-3-hydroxy-2-methylbutanoyl-CoA(4-) + NAD+ <-> 2-methylacetoacetyl-CoA(4-) + H+ + NADH | cytosol | 1.1.1.35 | (SAG0131_RS114905 and unknown gene) or SAG0131_RS114905 | -
FACOAL140i: Fatty-Acid- Coenzyme A Ligase (Tetradecanoate) | ATP + CoA + tetradecanoate (n-C14:0) -> AMP + Diphosphate + Tetradecanoyl-CoA (n-C14:0CoA) | cytosol | 6.2.1.3 | SAG0131_RS114460 or QOR44_RS02590 | -
FACOAL160i: C160 Fatty Acid Activation | ATP + CoA + Hexadecanoate (n-C16:0) -> AMP + Palmitoyl-CoA (n-C16:0CoA) + Diphosphate | cytosol | 6.2.1.3 | QOR44_RS02590 or SAG0131_RS114460 | -
FACOAL161: Fatty-Acid- Coenzyme A Ligase (Hexadecenoate) | ATP + CoA + Hexadecenoate (n-C16:1) <-> AMP + Hexadecenoyl-CoA (n-C16:1CoA) + Diphosphate | cytosol | - | SAG0131_RS114460 or QOR44_RS02590 | -
FACOAL180i: C180 Fatty Acid Activation | ATP + CoA + octadecanoate (n-C18:0) -> AMP + Diphosphate + Stearoyl-CoA (n-C18:0CoA) | cytosol | 6.2.1.3 | QOR44_RS02590 or SAG0131_RS114460 | -
FACOAL181i: C181 Fatty Acid Activation | ATP + CoA + octadecenoate (n-C18:1) -> AMP + Octadecenoyl-CoA (n-C18:1CoA) + Diphosphate | cytosol | 6.2.1.3 | SAG0131_RS114460 or QOR44_RS02590 | -
FACOALAI15: fatty-acid--CoA ligase (ANTEISO15) | ATP + CoA + Fatty acid (Anteiso-C15:0) <-> fa4coa,Anteiso-C15:0 CoA Anteisopentadecanoyl-CoA + AMP + Diphosphate | cytosol | 6.2.1.3 | QOR44_RS02590 or SAG0131_RS114460 | -
FACOALAI17: fatty-acid--CoA ligase (ANTEISO17) | ATP + CoA + Fatty acid (Anteiso-C17:0) <-> fa12coa,Anteiso-C17:0 CoA Anteisoheptadecanoyl-CoA + AMP + Diphosphate | cytosol | 6.2.1.3 | SAG0131_RS114460 or QOR44_RS02590 | -
FACOALI14: fatty-acid--CoA ligase (ISO14) | ATP + CoA + Fatty acid (Iso-C14:0) <-> AMP + fa1coa,Iso-C14:0 CoA Isotetradecanoyl-CoA + Diphosphate | cytosol | 6.2.1.3 | QOR44_RS02590 or SAG0131_RS114460 | -
FACOALI15: fatty-acid--CoA ligase (ISO15) | ATP + CoA + Fatty acid (Iso-C15:0) <-> AMP + fa3coa,Iso-C15:0 CoA Isopentadecanoyl-CoA + Diphosphate | cytosol | 6.2.1.3 | SAG0131_RS114460 or QOR44_RS02590 | -
FACOALI16: fatty-acid--CoA ligase (ISO16) | ATP + CoA + Fatty acid (iso-C16:0) <-> AMP + fa6coa,Iso-C16:0 CoA Isohexadecanoyl-CoA + Diphosphate | cytosol | 6.2.1.3 | QOR44_RS02590 or SAG0131_RS114460 | -
FACOALI17: fatty-acid--CoA ligase (ISO17) | ATP + CoA + Fatty acid (Iso-C17:0) <-> AMP + fa11coa, Iso-C17:0 CoA Isoheptadecanoyl-CoA + Diphosphate | cytosol | 6.2.1.3 | QOR44_RS02590 or SAG0131_RS114460 | -
HACD1: 3-hydroxyacyl-CoA dehydrogenase (acetoacetyl-CoA) | Acetoacetyl-CoA + H+ + NADH <-> (S)-3-hydroxybutanoyl-CoA(4-) + NAD+ | cytosol | 1.1.1.35 | (unknown gene and SAG0131_RS114905) or SAG0131_RS114905 | -
ECOAH1: 3-hydroxyacyl-CoA dehydratase (3-hydroxybutanoyl-CoA) | (S)-3-hydroxybutanoyl-CoA(4-) <-> crotonoyl-CoA(4-) + H2O | cytosol | 4.2.1.17 | WP_000667368.1 | -
HACD2: 3-hydroxyacyl-CoA dehydrogenase (3-oxohexanoyl-CoA) | 3-Oxohexanoyl-CoA + H+ + NADH <-> (S)-3-Hydroxyhexanoyl-CoA + NAD+ | cytosol | 1.1.1.35 | (unknown gene and SAG0131_RS114905) or SAG0131_RS114905 | -
HACD3: 3-hydroxyacyl-CoA dehydrogenase (3-oxooctanoyl-CoA) | 3-Oxooctanoyl-CoA + H+ + NADH <-> (S)-3-Hydroxyoctanoyl-CoA + NAD+ | cytosol | 1.1.1.35 | (SAG0131_RS114905 and unknown gene) or SAG0131_RS114905 | -
ECOAH3: 3-hydroxyacyl-CoA dehydratase (3-hydroxyoctanoyl-CoA) | (S)-3-Hydroxyoctanoyl-CoA <-> H2O + trans-Oct-2-enoyl-CoA | cytosol | 4.2.1.17 | WP_000667368.1 | -
HACD4: 3-hydroxyacyl-CoA dehydrogenase (3-oxodecanoyl-CoA) | 3-Oxodecanoyl-CoA + H+ + NADH <-> (S)-3-Hydroxydecanoyl-CoA + NAD+ | cytosol | 1.1.1.35 | (SAG0131_RS114905 and unknown gene) or SAG0131_RS114905 | -
ECOAH4: 3-hydroxyacyl-CoA dehydratase (3-hydroxydecanoyl-CoA) | (S)-3-Hydroxydecanoyl-CoA <-> trans-Dec-2-enoyl-CoA + H2O | cytosol | 4.2.1.17 | WP_000667368.1 | -
HACD5: 3-hydroxyacyl-CoA dehydrogenase (3-oxododecanoyl-CoA) | 3-Oxododecanoyl-CoA + H+ + NADH <-> (S)-3-Hydroxydodecanoyl-CoA + NAD+ | cytosol | 1.1.1.35 | (SAG0131_RS114905 and unknown gene) or SAG0131_RS114905 | -
ECOAH5: 3-hydroxyacyl-CoA dehydratase (3-hydroxydodecanoyl-CoA) | (S)-3-Hydroxydodecanoyl-CoA <-> trans-Dodec-2-enoyl-CoA + H2O | cytosol | 4.2.1.17 | WP_000667368.1 | -
HACD6: 3-hydroxyacyl-CoA dehydrogenase (3-oxotetradecanoyl-CoA) | 3-Oxotetradecanoyl-CoA + H+ + NADH <-> (S)-3-Hydroxytetradecanoyl-CoA + NAD+ | cytosol | 1.1.1.35 | (SAG0131_RS114905 and unknown gene) or SAG0131_RS114905 | -
ECOAH6: 3-hydroxyacyl-CoA dehydratase (3-hydroxytetradecanoyl-CoA) | (S)-3-Hydroxytetradecanoyl-CoA <-> H2O + trans-Tetradec-2-enoyl-CoA | cytosol | 4.2.1.17 | WP_000667368.1 | -
HACD7: 3-hydroxyacyl-CoA dehydrogenase (3-oxohexadecanoyl-CoA) | 3-oxopalmitoyl-CoA(4-) + H+ + NADH <-> (S)-3-Hydroxyhexadecanoyl-CoA + NAD+ | cytosol | 1.1.1.35 | (unknown gene and SAG0131_RS114905) or SAG0131_RS114905 | -
ECOAH7: 3-hydroxyacyl-CoA dehydratase (3-hydroxyhexadecanoyl-CoA) | (S)-3-Hydroxyhexadecanoyl-CoA <-> H2O + trans-Hexadec-2-enoyl-CoA | cytosol | 4.2.1.17 | WP_000667368.1 | -
HADPCOADH3: 3-hydroxyadipyl-CoA dehydrogenase (NADH) | (3S)-3-Hydroxyadipyl-CoA + NAD+ -> H+ + NADH + 3-Oxoadipyl-CoA | cytosol | 1.1.1.35 | (SAG0131_RS114905 and unknown gene) or SAG0131_RS114905 | -
KAS14: beta-ketoacyl-ACP synthase | Acetyl-ACP + H+ + Malonyl-[acyl-carrier protein] -> acyl carrier protein + Acetoacetyl-ACP + CO2 | cytosol | 2.3.1.41 | (SAG0131_RS116590 or SAG0131_RS117455) and SAG0131_RS116565 | -
3OAR40: 3-oxoacyl-[acyl-carrier-protein] reductase (n-C4:0) | Acetoacetyl-ACP + H+ + NADPH <-> (3R)-3-Hydroxyacyl-[acyl-carrier protein] + NADP+ | cytosol | 1.1.1.100 | SAG0131_RS116585 or SAG0131_RS117420 | -
3HAD40: 3-hydroxyacyl-[acyl-carrier-protein] dehydratase (n-C4:0) | (3R)-3-Hydroxyacyl-[acyl-carrier protein] -> But-2-enoyl-[acyl-carrier protein] + H2O | cytosol | 4.2.1.59 | - | -
EAR40x: enoyl-[acyl-carrier-protein] reductase (NADH) (n-C4:0) | But-2-enoyl-[acyl-carrier protein] + H+ + NADH -> Butyryl-ACP (n-C4:0ACP) + NAD+ | cytosol | 1.3.1.9 | - | -
3OAS60: 3-oxoacyl-[acyl-carrier-protein] synthase (n-C6:0) | Butyryl-ACP (n-C4:0ACP) + H+ + Malonyl-[acyl-carrier protein] -> 3-Oxohexanoyl-[acyl-carrier protein] + acyl carrier protein + CO2 | cytosol | 2.3.1.41 | (SAG0131_RS116590 or SAG0131_RS117455) and SAG0131_RS116565 | -
3OAR60: 3-oxoacyl-[acyl-carrier-protein] reductase (n-C6:0) | 3-Oxohexanoyl-[acyl-carrier protein] + H+ + NADPH <-> (R)-3-Hydroxyhexanoyl-[acyl-carrier protein] + NADP+ | cytosol | 1.1.1.100 | SAG0131_RS116585 or SAG0131_RS117420 | -
3HAD60: 3-hydroxyacyl-[acyl-carrier-protein] dehydratase (n-C6:0) | (R)-3-Hydroxyhexanoyl-[acyl-carrier protein] -> H2O + trans-Hex-2-enoyl-[acyl-carrier protein] | cytosol | 4.2.1.59 | - | -
EAR60x: enoyl-[acyl-carrier-protein] reductase (NADH) (n-C6:0) | H+ + NADH + trans-Hex-2-enoyl-[acyl-carrier protein] -> Hexanoyl-ACP (n-C6:0ACP) + NAD+ | cytosol | 1.3.1.9 | - | -
3OAS80: 3-oxoacyl-[acyl-carrier-protein] synthase (n-C8:0) | H+ + Hexanoyl-ACP (n-C6:0ACP) + Malonyl-[acyl-carrier protein] -> 3-Oxooctanoyl-[acyl-carrier protein] + acyl carrier protein + CO2 | cytosol | 2.3.1.41 | SAG0131_RS116565 and (SAG0131_RS117455 or SAG0131_RS116590) | -
3OAR80: 3-oxoacyl-[acyl-carrier-protein] reductase (n-C8:0) | 3-Oxooctanoyl-[acyl-carrier protein] + H+ + NADPH <-> (R)-3-Hydroxyoctanoyl-[acyl-carrier protein] + NADP+ | cytosol | 1.1.1.100 | SAG0131_RS117420 or SAG0131_RS116585 | -
3HAD80: 3-hydroxyacyl-[acyl-carrier-protein] dehydratase (n-C8:0) | (R)-3-Hydroxyoctanoyl-[acyl-carrier protein] -> H2O + trans-Oct-2-enoyl-[acyl-carrier protein] | cytosol | 4.2.1.59 | - | -
EAR80x: enoyl-[acyl-carrier-protein] reductase (NADH) (n-C8:0) | H+ + NADH + trans-Oct-2-enoyl-[acyl-carrier protein] -> NAD+ + Octanoyl-ACP (n-C8:0ACP) | cytosol | 1.3.1.9 | - | -
3OAS100: 3-oxoacyl-[acyl-carrier-protein] synthase (n-C10:0) | H+ + Malonyl-[acyl-carrier protein] + Octanoyl-ACP (n-C8:0ACP) -> 3-Oxodecanoyl-[acyl-carrier protein] + acyl carrier protein + CO2 | cytosol | 2.3.1.41 | (SAG0131_RS117455 or SAG0131_RS116590) and SAG0131_RS116565 | -
3OAR100: 3-oxoacyl-[acyl-carrier-protein] reductase (n-C10:0) | 3-Oxodecanoyl-[acyl-carrier protein] + H+ + NADPH <-> (R)-3-Hydroxydecanoyl-[acyl-carrier protein] + NADP+ | cytosol | 1.1.1.100 | SAG0131_RS116585 or SAG0131_RS117420 | -
3HAD100: 3-hydroxyacyl-[acyl-carrier-protein] dehydratase (n-C10:0) | (R)-3-Hydroxydecanoyl-[acyl-carrier protein] -> H2O + trans-Dec-2-enoyl-[acyl-carrier protein] | cytosol | 4.2.1.59 | - | -
EAR100x: enoyl-[acyl-carrier-protein] reductase (NADH) (n-C10:0) | H+ + NADH + trans-Dec-2-enoyl-[acyl-carrier protein] -> Decanoyl-ACP (n-C10:0ACP) + NAD+ | cytosol | 1.3.1.9 | - | -
3OAS120: 3-oxoacyl-[acyl-carrier-protein] synthase (n-C12:0) | Decanoyl-ACP (n-C10:0ACP) + H+ + Malonyl-[acyl-carrier protein] -> 3-Oxododecanoyl-[acyl-carrier protein] + acyl carrier protein + CO2 | cytosol | 2.3.1.41 | (SAG0131_RS116590 or SAG0131_RS117455) and SAG0131_RS116565 | -
3OAR120: 3-oxoacyl-[acyl-carrier-protein] reductase (n-C12:0) | 3-Oxododecanoyl-[acyl-carrier protein] + H+ + NADPH <-> (R)-3-Hydroxydodecanoyl-[acyl-carrier protein] + NADP+ | cytosol | 1.1.1.100 | SAG0131_RS116585 or SAG0131_RS117420 | -
3HAD120: 3-hydroxyacyl-[acyl-carrier-protein] dehydratase (n-C12:0) | (R)-3-Hydroxydodecanoyl-[acyl-carrier protein] -> H2O + trans-Dodec-2-enoyl-[acyl-carrier protein] | cytosol | 4.2.1.59 | - | -
EAR120x: enoyl-[acyl-carrier-protein] reductase (NADH) (n-C12:0) | H+ + NADH + trans-Dodec-2-enoyl-[acyl-carrier protein] -> Dodecanoyl-ACP (n-C12:0ACP) + NAD+ | cytosol | 1.3.1.9 | - | -
3OAS140: 3-oxoacyl-[acyl-carrier-protein] synthase (n-C14:0) | Dodecanoyl-ACP (n-C12:0ACP) + H+ + Malonyl-[acyl-carrier protein] -> 3-Oxotetradecanoyl-[acyl-carrier protein] + acyl carrier protein + CO2 | cytosol | 2.3.1.41 | SAG0131_RS116565 and (SAG0131_RS117455 or SAG0131_RS116590) | -
3OAR140: 3-oxoacyl-[acyl-carrier-protein] reductase (n-C14:0) | 3-Oxotetradecanoyl-[acyl-carrier protein] + H+ + NADPH <-> (R)-3-Hydroxytetradecanoyl-[acyl-carrier protein] + NADP+ | cytosol | 1.1.1.100 | SAG0131_RS117420 or SAG0131_RS116585 | -
3HAD140: 3-hydroxyacyl-[acyl-carrier-protein] dehydratase (n-C14:0) | (R)-3-Hydroxytetradecanoyl-[acyl-carrier protein] -> H2O + trans-Tetradec-2-enoyl-[acyl-carrier protein] | cytosol | 4.2.1.59 | - | -
EAR140x: enoyl-[acyl-carrier-protein] reductase (NADH) (n-C14:0) | H+ + NADH + trans-Tetradec-2-enoyl-[acyl-carrier protein] -> Myristoyl-ACP (n-C14:0ACP) + NAD+ | cytosol | 1.3.1.9 | - | -
3OAS160: 3-oxoacyl-[acyl-carrier-protein] synthase (n-C16:0) | H+ + Malonyl-[acyl-carrier protein] + Myristoyl-ACP (n-C14:0ACP) -> 3-Oxohexadecanoyl-[acyl-carrier protein] + acyl carrier protein + CO2 | cytosol | 2.3.1.41 | (SAG0131_RS116590 or SAG0131_RS117455) and SAG0131_RS116565 | -
3OAR160: 3-oxoacyl-[acyl-carrier-protein] reductase (n-C16:0) | 3-Oxohexadecanoyl-[acyl-carrier protein] + H+ + NADPH <-> R-3-hydroxypalmitoyl-[acyl-carrier protein] + NADP+ | cytosol | 1.1.1.100 | SAG0131_RS116585 or SAG0131_RS117420 | -
3HAD160: 3-hydroxyacyl-[acyl-carrier-protein] dehydratase (n-C16:0) | R-3-hydroxypalmitoyl-[acyl-carrier protein] -> H2O + trans-Hexadec-2-enoyl-[acyl-carrier protein] | cytosol | 4.2.1.59 | - | -
EAR160x: enoyl-[acyl-carrier-protein] reductase (NADH) (n-C16:0) | H+ + NADH + trans-Hexadec-2-enoyl-[acyl-carrier protein] -> NAD+ + Palmitoyl-ACP (n-C16:0ACP) | cytosol | 1.3.1.9 | - | -
3OAS180: 3-oxoacyl-[acyl-carrier-protein] synthase (n-C18:0) | H+ + Malonyl-[acyl-carrier protein] + Palmitoyl-ACP (n-C16:0ACP) -> 3-Oxooctadecanoyl-[acyl-carrier protein] + acyl carrier protein + CO2 | cytosol | 2.3.1.41 | (SAG0131_RS116590 or SAG0131_RS117455) and SAG0131_RS116565 | -
3OAR180: 3-oxoacyl-[acyl-carrier-protein] reductase (n-C18:0) | 3-Oxooctadecanoyl-[acyl-carrier protein] + H+ + NADPH <-> (R)-3-Hydroxyoctadecanoyl-[acyl-carrier protein] + NADP+ | cytosol | 1.1.1.100 | SAG0131_RS117420 or SAG0131_RS116585 | -
3HAD180: 3-hydroxyacyl-[acyl-carrier-protein] dehydratase (n-C18:0) | (R)-3-Hydroxyoctadecanoyl-[acyl-carrier protein] -> H2O + trans-octadec-2-enoyl-[acyl-carrier protein] | cytosol | 4.2.1.59 | - | -
EAR180x: enoyl-[acyl-carrier-protein] reductase (NADH) (n-C18:0) | H+ + NADH + trans-octadec-2-enoyl-[acyl-carrier protein] -> NAD+ + Octadecanoyl-ACP (n-C18:0ACP) | cytosol | 1.3.1.9 | - | -